Fructose and mannose metabolism in Acinetobacter baumannii ABNIH3
Subsystem of AGORA2 Acinetobacter baumannii ABNIH3, a genome-scale metabolic model of Acinetobacter baumannii ABNIH3, version 2.01. It holds 3 reactions and 4 genes.

1. D-Fructose 1-Phosphate D-Glyceraldehyde-3-Phosphate-Lyase, EC 4.1.2.13
   D-Fructose 1-phosphate <=> Dihydroxyacetone phosphate + D-Glyceraldehyde  (cytosol)
   Genes: ABNIH3_RS31795

2. Phosphomannomutase, EC 5.4.2.8
   D-Mannose 1-phosphate <=> D-Mannose 6-phosphate  (cytosol)
   Genes: ABNIH3_RS24770 or ABNIH3_RS25870

3. Mannose-6-Phosphate Isomerase, EC 5.3.1.8
   D-Mannose 6-phosphate <=> D-Fructose 6-phosphate  (cytosol)
   Genes: ABNIH3_RS25150